Glycolysis / Gluconeogenesis in an organism or community that the file does not name
Subsystem of CHCC4895 (Chrats-Melkonian/mi_cheese), a genome-scale metabolic model of an organism or community that the file does not name. It holds 20 reactions and 23 genes.
The model file names no subsystems; reactions are grouped by the subsystem or pathway that their identifiers have in BiGG, VMH, KEGG or MetaCyc, so a group may be only a fragment of its pathway.

1. Alcohol dehydrogenase (ethanol, NADP) (ALCD2y), EC 1.1.1.1, 1.1.1.184, 1.1.1.2
   Ethanol + Nicotinamide adenine dinucleotide phosphate <=> Acetaldehyde + H+ + Nicotinamide adenine dinucleotide phosphate - reduced  (cytosol)
   Genes: CHCC4895_ID_27_7

2. Enolase (ENO), EC 4.2.1.11
   D-Glycerate 2-phosphate <=> H2O + Phosphoenolpyruvate  (cytosol)
   Genes: CHCC4895_ID_11_43

3. Pyruvate kinase (PYK), EC 2.7.1.40
   ADP + H+ + Phosphoenolpyruvate => ATP + Pyruvate  (cytosol)
   Genes: CHCC4895_ID_9_1

4. L-lactate dehydrogenase (LDH_L), EC 1.1.1.27
   L-Lactate + Nicotinamide adenine dinucleotide <=> H+ + Nicotinamide adenine dinucleotide - reduced + Pyruvate  (cytosol)
   Genes: CHCC4895_ID_11_33 or CHCC4895_ID_2_47

5. Pyruvate dehydrogenase (PDH), EC 2.3.1.12
   Coenzyme A + Nicotinamide adenine dinucleotide + Pyruvate => Acetyl-CoA + CO2 + Nicotinamide adenine dinucleotide - reduced  (cytosol)
   Genes: CHCC4895_ID_11_123 or CHCC4895_ID_37_23 or CHCC4895_ID_37_24 or (CHCC4895_ID_11_123 and CHCC4895_ID_37_22 and CHCC4895_ID_37_23) or (CHCC4895_ID_37_22 and CHCC4895_ID_37_23 and CHCC4895_ID_37_24)

6. Glycine-cleavage complex (GCCc), EC 1.8.1.4
   Nicotinamide adenine dinucleotide + Dihydrolipolprotein => H+ + Nicotinamide adenine dinucleotide - reduced + Lipoylprotein  (cytosol)
   Genes: CHCC4895_ID_11_123 or CHCC4895_ID_37_24

7. Phosphoglycerate mutase (PGM), EC 5.4.2.12
   D-Glycerate 2-phosphate <=> 3-Phospho-D-glycerate  (cytosol)
   Genes: CHCC4895_ID_10_9 or CHCC4895_ID_17_13 or CHCC4895_ID_9_10

8. Phosphoglycerate kinase (PGK), EC 2.7.2.3
   3-Phospho-D-glycerate + ATP <=> 3-Phospho-D-glyceroyl phosphate + ADP  (cytosol)
   Genes: CHCC4895_ID_6_1

9. Glyceraldehyde-3-phosphate dehydrogenase (GAPD), EC 1.2.1.59
   Glyceraldehyde 3-phosphate + Nicotinamide adenine dinucleotide + Phosphate <=> 3-Phospho-D-glyceroyl phosphate + H+ + Nicotinamide adenine dinucleotide - reduced  (cytosol)
   Genes: CHCC4895_ID_28_1

10. Fructose-bisphosphate aldolase (FBA), EC 4.1.2.13
   D-Fructose 1,6-bisphosphate <=> Dihydroxyacetone phosphate + Glyceraldehyde 3-phosphate  (cytosol)
   Genes: CHCC4895_ID_15_3

11. Triose-phosphate isomerase (TPI), EC 5.3.1.1
   Dihydroxyacetone phosphate <=> Glyceraldehyde 3-phosphate  (cytosol)
   Genes: CHCC4895_ID_3_103

12. Glucose-6-phosphate phosphatase (G6PP), EC 3.1.3.9
   D-Glucose 6-phosphate + H2O => D-Glucose + Phosphate  (cytosol)
   Genes: CHCC4895_ID_1_45

13. Hexokinase (D-glucose:ATP) (HEX1), EC 2.7.1.2
   ATP + D-Glucose => ADP + D-Glucose 6-phosphate + H+  (cytosol)
   Genes: CHCC4895_ID_10_37 or CHCC4895_ID_17_37

14. Glucose-6-phosphate isomerase (PGI), EC 5.3.1.9
   D-Glucose 6-phosphate <=> D-Fructose 6-phosphate  (cytosol)
   Genes: CHCC4895_ID_8_62

15. Phosphofructokinase (PFK), EC 2.7.1.11
   ATP + D-Fructose 6-phosphate => ADP + D-Fructose 1,6-bisphosphate + H+  (cytosol)
   Genes: CHCC4895_ID_9_2

16. 1,4-alpha-glucan branching enzyme (glycogen -> bglycogen) (GLBRAN2), EC 2.4.1.18
   Glycogen => Branching glycogen  (cytosol)

17. Glycogen phosphorylase (GLCP2), EC 2.4.1.1
   Branching glycogen + Phosphate => D-Glucose 1-phosphate  (cytosol)
   Genes: CHCC4895_ID_37_41

18. Glucose-1-phosphate adenylyltransferase (GLGC), EC 2.7.7.27
   ATP + D-Glucose 1-phosphate + H+ => ADPglucose + Diphosphate  (cytosol)
   Genes: CHCC4895_ID_12_60

19. Glycogen synthase (ADPGlc) (GLCS1), EC 2.4.1.21
   ADPglucose => ADP + Glycogen + H+  (cytosol)

20. Glycogen phosphorylase (GLCP)
   Glycogen + Phosphate => D-Glucose 1-phosphate  (cytosol)
   Genes: CHCC4895_ID_37_41